Glucan Metabolism in Clostridium acetobutylicum ATCC 824
Subsystem of Clostridium acetobutylicum ATCC 824 (jmcamza/biotech-strains-gems), a genome-scale metabolic model of Clostridium acetobutylicum ATCC 824. It holds 3 reactions and 1 gene.
The model file names no subsystems; reactions are grouped by the subsystem or pathway that their identifiers have in BiGG, VMH, KEGG or MetaCyc, so a group may be only a fragment of its pathway.

1. Glucan hydrolysis by beta-1,4- and beta-1,3 glucosidase
   249 H2O + Beta-1,3/1,4-glucan (Barley, n=1500, Glc beta1->3,4 Glc) -> 250 Beta-1,3/1,4-glucan (Barley, n=6, Glc beta1->3,4 Glc)  (extracellular space)
   Genes: NP_347555.1

2. Glucan hydrolysis by beta-1,4- and beta-1,3 glucosidase
   309 H2O + Beta-1,3/1,4-glucan (Barley, n=1500, Glc beta1->3,4 Glc) -> 180 Beta-1,3/1,4-glucan (Barley, n=4, Glc beta1->3,4 Glc) + 130 Beta-1,3/1,4-glucan (Barley, n=6, Glc beta1->3,4 Glc)  (extracellular space)
   Genes: NP_347555.1

3. Glucan hydrolysis by beta-1,4- and beta-1,3 glucosidase
   374 H2O + Beta-1,3/1,4-glucan (Barley, n=1500, Glc beta1->3,4 Glc) -> 375 Beta-1,3/1,4-glucan (Barley, n=4, Glc beta1->3,4 Glc)  (extracellular space)
   Genes: NP_347555.1